A KEGG organism pathway
Organism: Corynebacterium glutamicum K051 (Prokaryotes > Bacteria > Actinomycetota > Corynebacterium)
Projected from a reference pathway through KEGG orthologs, so not all of it need apply to this organism.

## Reaction sequence 1 (genes listed for only part of it)
Step 1: L-Glutamate => 4-Aminobutanoate. Reaction R00261. No gene is listed for this step.
Step 2: 4-Aminobutanoate <=> Succinate semialdehyde. 4-Aminobutanoate + 2-Oxoglutarate <=> Succinate semialdehyde + L-Glutamate (R01648, EC 2.6.1.19). Catalysed by 4-aminobutyrate aminotransferase / (S)-3-amino-2-methylpropionate transaminase / 5-aminovalerate transaminase: GabT (WA5_0462).
Step 3: Succinate semialdehyde => Succinate. Succinate semialdehyde + NAD+ + H2O <=> Succinate + NADH + H+ (R00713, EC 1.2.1.16). Catalysed by succinate-semialdehyde dehydrogenase / glutarate-semialdehyde dehydrogenase: GabD3 (WA5_0049), GabD2 (WA5_0463), GabD2 (WA5_2619). Alternatively: Succinate semialdehyde + NADP+ + H2O <=> Succinate + NADPH + H+ (R00714, EC 1.2.1.16, 1.2.1.79). Catalysed by succinate-semialdehyde dehydrogenase / glutarate-semialdehyde dehydrogenase: GabD3, GabD2.

## Further reactions
  Acetyl-CoA <=> Acetoacetyl-CoA. 2 Acetyl-CoA <=> CoA + Acetoacetyl-CoA (R00238, EC 2.3.1.9). Catalysed by acetyl-CoA C-acetyltransferase: PcaF (WA5_2309).
  Acetoacetate <=> Acetoacetyl-CoA. Succinyl-CoA + Acetoacetate <=> Succinate + Acetoacetyl-CoA (R00410, EC 2.8.3.5). Catalysed by 3-oxoacid CoA-transferase subunit A: PcaI (WA5_2307); 3-oxoacid CoA-transferase subunit B: PcaJ (WA5_2306).
  Succinate <=> Fumarate. Quinone + Succinate <=> Hydroquinone + Fumarate (R02164, EC 1.3.5.1). Catalysed by succinate dehydrogenase flavoprotein subunit: SdhA (WA5_0360); succinate dehydrogenase iron-sulfur subunit: SdhB (WA5_0361); succinate dehydrogenase cytochrome b subunit: SdhCD (WA5_0359).
  Pyruvate => (S)-2-Acetolactate. (S)-2-Acetolactate + CO2 <=> 2 Pyruvate (R00226, EC 2.2.1.6). Catalysed by acetolactate synthase I/II/III large subunit: IlvB (WA5_1222); acetolactate synthase I/III small subunit: IlvN (WA5_1223).
  (R)-Acetoin <=> (R,R)-Butane-2,3-diol. (R,R)-Butane-2,3-diol + NAD+ <=> (R)-Acetoin + NADH + H+ (R02946, EC 1.1.1.4). Catalysed by meso-butanediol dehydrogenase / (S,S)-butanediol dehydrogenase / diacetyl reductase: ButA (WA5_2582).
  Diacetyl => (R)-Acetoin. (R)-Acetoin + NAD+ <=> Diacetyl + NADH + H+ (R02855, EC 1.1.1.303). Catalysed by meso-butanediol dehydrogenase / (S,S)-butanediol dehydrogenase / diacetyl reductase: ButA.
  Diacetyl => (S)-Acetoin. Diacetyl + NADH + H+ <=> (S)-Acetoin + NAD+ (R09078, EC 1.1.1.304). Catalysed by meso-butanediol dehydrogenase / (S,S)-butanediol dehydrogenase / diacetyl reductase: ButA.
  (S)-Acetoin <=> (S,S)-Butane-2,3-diol. (S,S)-Butane-2,3-diol + NAD+ <=> (S)-Acetoin + NADH + H+ (R03707, EC 1.1.1.76). Catalysed by meso-butanediol dehydrogenase / (S,S)-butanediol dehydrogenase / diacetyl reductase: ButA.
  Succinyl-CoA <=> Succinate. Succinyl-CoA + Acetate <=> Acetyl-CoA + Succinate (R10343, EC 2.8.3.18). Catalysed by succinyl-CoA:acetate CoA-transferase: ActA (WA5_2480).
  meso-2,3-Butanediol <=> (R)-Acetoin. meso-2,3-Butanediol + NAD+ <=> (R)-Acetoin + NADH + H+ (R10505, EC 1.1.1.-). Catalysed by meso-butanediol dehydrogenase / (S,S)-butanediol dehydrogenase / diacetyl reductase: ButA.

The pathway described above: Butanoate metabolism - Corynebacterium glutamicum K051
KEGG pathway cgu00650
Class: Metabolism > Carbohydrate metabolism
